Arginine and proline metabolism in Secundilactobacillus similis DSM 23365 = JCM 2765
Subsystem of Lactobacillus similis DSM 23365 = JCM 2765 (Tjmoutinho/Lactobacillus), a genome-scale metabolic model of Secundilactobacillus similis DSM 23365 = JCM 2765. It holds 26 reactions and 27 genes.
The model file names no subsystems; reactions are grouped by the subsystem or pathway that their identifiers have in BiGG, VMH, KEGG or MetaCyc, so a group may be only a fragment of its pathway.

1. Creatinine iminohydrolase, EC 3.5.4.1, 3.5.4.21
   H2O + H+ + Creatinine ⇌ NH3 + N-Methylhydantoin  (cytosol)
   Genes: 1423804_._3_._peg_._1493

2. 1-Pyrroline-4-hydroxy-2-carboxylate aminohydrolase (decyclizing), EC 3.5.4.22
   NH3 + 2,5-Dioxopentanoate → H2O + H+ + 1-Pyrroline-4-hydroxy-2-carboxylate  (cytosol)
   Genes: 1423804_._3_._peg_._1491

3. gamma-glutamyl-gamma aminobutyric acid dehydrogenase, EC 1.2.1.-
   H2O + NADP + gamma-glutamyl-gamma-butyraldehyde → NADPH + 2 H+ + gamma-Glutamyl-GABA  (cytosol)
   Genes: 1423804_._3_._peg_._2449

4. L-Arginine iminohydrolase, EC 3.5.3.6
   H2O + L-Arginine → NH3 + Citrulline  (cytosol)
   Genes: 1423804_._3_._peg_._2749 or 1423804_._3_._peg_._2749

5. N2-Acetyl-L-ornithine:2-oxoglutarate aminotransferase, EC 2.6.1.11
   2-Oxoglutarate + N-Acetylornithine ⇌ L-Glutamate + 2-Acetamido-5-oxopentanoate  (cytosol)
   Genes: 1423804_._3_._peg_._3637 or 1423804_._3_._peg_._3638

6. ATP:L-glutamate 5-phosphotransferase, EC 2.7.2.11
   ATP + L-Glutamate ⇌ ADP + L-Glutamyl 5-phosphate  (cytosol)
   Genes: 1423804_._3_._peg_._1585

7. L-glutamate-5-semialdehyde:NADP+ 5-oxidoreductase (phosphorylating), EC 1.2.1.41
   NADPH + H+ + L-Glutamyl 5-phosphate → NADP + Phosphate + L-Glutamate5-semialdehyde  (cytosol)
   Genes: 1423804_._3_._peg_._1586

8. L-glutamate 5-semialdehyde dehydratase (spontaneous)
   L-Glutamate5-semialdehyde → H2O + H+ + 1-Pyrroline-5-carboxylate  (cytosol)

9. L-Proline:NADP+ 5-oxidoreductase, EC 1.5.1.2
   NADP + L-Proline ⇌ NADPH + 2 H+ + 1-Pyrroline-5-carboxylate  (cytosol)
   Genes: 1423804_._3_._peg_._2813

10. L-Proline:NAD+ 5-oxidoreductase, EC 1.5.1.2
   NAD + L-Proline ⇌ NADH + 2 H+ + 1-Pyrroline-5-carboxylate  (cytosol)
   Genes: 1423804_._3_._peg_._2813

11. Acetyl-CoA:L-glutamate N-acetyltransferase, EC 2.3.1.1
   Acetyl-CoA + L-Glutamate → CoA + H+ + N-Acetyl-L-glutamate  (cytosol)
   Genes: 1423804_._3_._peg_._3640

12. N2-Acetyl-L-ornithine:L-glutamate N-acetyltransferase, EC 2.3.1.35
   L-Glutamate + N-Acetylornithine ⇌ Ornithine + N-Acetyl-L-glutamate  (cytosol)
   Genes: 1423804_._3_._peg_._3640

13. L-ornithine carboxy-lyase (putrescine-forming), EC 4.1.1.17
   Ornithine + H+ → CO2 + Putrescine  (cytosol)
   Genes: 1423804_._3_._peg_._2440 or 1423804_._3_._peg_._2441

14. L-Arginine:4-aminobutanoate amidinotransferase, EC 2.1.4.1
   L-Arginine + GABA ⇌ Ornithine + 4-Guanidinobutanoate  (cytosol)
   Genes: 1423804_._3_._peg_._1881 or 1423804_._3_._peg_._224 or 1423804_._3_._peg_._621

15. Carbamoyl-phosphate:L-ornithine carbamoyltransferase, EC 2.1.3.3
   Ornithine + Carbamoylphosphate → Phosphate + H+ + Citrulline  (cytosol)
   Genes: 1423804_._3_._peg_._2750

16. 4-Guanidinobutanoate amidinohydrolase, EC 3.5.3.7
   H2O + 4-Guanidinobutanoate ⇌ Urea + GABA  (cytosol)
   Genes: 1423804_._3_._peg_._2565

17. ATP:N-acetyl-L-glutamate 5-phosphotransferase, EC 2.7.2.8
   ATP + N-Acetyl-L-glutamate ⇌ ADP + n-acetylglutamyl-phosphate  (cytosol)
   Genes: 1423804_._3_._peg_._3639 or 1423804_._3_._peg_._3639

18. N-acetyl-L-glutamate-5-semialdehyde:NADP+ 5-oxidoreductase (phosphrylating), EC 1.2.1.38
   NADPH + H+ + n-acetylglutamyl-phosphate → NADP + Phosphate + 2-Acetamido-5-oxopentanoate  (cytosol)
   Genes: 1423804_._3_._peg_._3641

19. 4-Guanidinobutanamide amidohydrolase, EC 3.5.1.4
   H2O + 4-Guanidinobutanamide → NH3 + 4-Guanidinobutanoate  (cytosol)
   Genes: 1423804_._3_._peg_._3163

20. L-Arginine amidinohydrolase, EC 3.5.3.1
   H2O + L-Arginine → Ornithine + Urea  (cytosol)
   Genes: 1423804_._3_._peg_._949

21. carbamoyl-phosphate:N2-acetyl-L-ornithine carbamoyltransferase, EC 2.1.3.9
   Carbamoylphosphate + N-Acetylornithine → Phosphate + H+ + N-Acetyl-L-citrulline  (cytosol)
   Genes: 1423804_._3_._peg_._1882 or 1423804_._3_._peg_._1883

22. 4-aminobutanal:NAD+ 1-oxidoreductase, EC 1.2.1.-, 1.2.1.19, 1.2.1.3
   H2O + NAD + 4-Aminobutanal → NADH + 2 H+ + GABA  (cytosol)
   Genes: 1423804_._3_._peg_._2449

23. rxn05126, EC 1.2.1.-
   H2O + NAD + gamma-glutamyl-gamma-butyraldehyde → NADH + 2 H+ + gamma-Glutamyl-GABA  (cytosol)
   Genes: 1423804_._3_._peg_._2449

24. N2-succinyl-L-arginine iminohydrolase (decarboxylating), EC 2.6.1.69, 3.5.3.23
   2 H2O + 2 H+ + N2-Succinyl-L-arginine → CO2 + 2 NH3 + N2-Succinyl-L-ornithine  (cytosol)
   Genes: 1423804_._3_._peg_._2749

25. Urea-1-carboxylate amidohydrolase, EC 3.5.1.54
   H2O + 3 H+ + Allophanate → 2 CO2 + 2 NH3  (cytosol)
   Genes: 1423804_._3_._peg_._134 and 1423804_._3_._peg_._135

26. Agmatine iminohydrolase, EC 3.5.3.12
   H2O + Agmatine → NH3 + N-Carbamoylputrescine  (cytosol)
   Genes: 1423804_._3_._peg_._3150 or 1423804_._3_._peg_._3152